De Novo Triacylglycerol Biosynthesis TG(18:2(9Z,12Z)/18:1(9Z)/22:5(7Z,10Z,13Z,16Z,19Z)) (SMP0016100, PW016975)

Organism: Homo sapiens
Category: Metabolic

Summary
A triglyceride (TG, triacylglycerol, TAG, or triacylglyceride) is an ester derived from glycerol and three fatty acids. Triglycerides are the main constituents of body fat in humans and other animals, as well as vegetable fat. They are also present in the blood to enable the bidirectional transference of adipose fat and blood glucose from the liver, and are a major component of human skin oils. (Wikipedia) De novo biosynthesis of triglycerides is also known as the phosphatidic acid pathway, and it is mainly associated with the liver and adipose tissue. All membrane-localized enzymes are coloured dark green in the image. First, dihydroxyacetone phosphate (or glycerone phosphate) from glycolysis is used by the cytosolic enzyme glycerol-3-phosphate dehydrogenase [NAD(+)] to synthesize sn-glycerol 3-phosphate. Second, the mitochondrial outer membrane enzyme glycerol-3-phosphate acyltransferase esterifies an acyl-group to the sn-1 position of sn-glycerol 3-phosphate to form 1-acyl-sn-glycerol 3-phosphate (lysophosphatidic acid or LPA). The next three steps are localized to the endoplasmic reticulum membrane. The enzyme 1-acyl-sn-glycerol-3-phosphate acyltransferase converts LPA into phosphatidic acid (1,2-diacyl-sn-glycerol 3-phosphate) by esterifying an acyl-group to the sn-2 position of the glycerol backbone. Next, magnesium-dependent phosphatidate phosphatase catalyzes the conversion of phosphatidic acid into diacylglycerol. Last, the enzyme diacylglycerol O-acyltransferase synthesizes triacylglycerol from diacylglycerol and a fatty acyl-CoA.

Reactions and transport
1. NADH + Dihydroxyacetone phosphate + Hydrogen Ion => NAD + Glycerol 3-phosphate; catalysed by Glycerol-3-phosphate dehydrogenase [NAD(+)], cytoplasmic (GPD1)
2. Linoleoyl-CoA + Glycerol 3-phosphate => Coenzyme A + LPA(18:2(9Z,12Z)/0:0); catalysed by Glycerol-3-phosphate acyltransferase 1, mitochondrial (GPAM)
3. Oleoyl-CoA + LPA(18:2(9Z,12Z)/0:0) => Coenzyme A + PA(18:2(9Z,12Z)/18:1(9Z)); catalysed by 1-acyl-sn-glycerol-3-phosphate acyltransferase alpha (AGPAT1)
4. Water + PA(18:2(9Z,12Z)/18:1(9Z)) => DG(18:2(9Z,12Z)/18:1(9Z)/0:0) + Phosphate; catalysed by Phosphatidate phosphatase LPIN1 (LPIN1)
5. Clupanodonoyl-CoA + DG(18:2(9Z,12Z)/18:1(9Z)/0:0) => Coenzyme A + TG(18:2(9Z,12Z)/18:1(9Z)/22:5(7Z,10Z,13Z,16Z,19Z))[iso6]; catalysed by Diacylglycerol O-acyltransferase 1 (DGAT1)

Linked pathways
Glycolysis via Dihydroxyacetone phosphate

Proteins
1-acyl-sn-glycerol-3-phosphate acyltransferase alpha (AGPAT1, Q99943); Diacylglycerol O-acyltransferase 1 (DGAT1, O75907); Glycerol-3-phosphate acyltransferase 1, mitochondrial (GPAM, Q9HCL2); Glycerol-3-phosphate dehydrogenase [NAD(+)], cytoplasmic (GPD1, P21695); Phosphatidate phosphatase LPIN1 (LPIN1, Q14693)

Metabolites
Clupanodonoyl-CoA; Coenzyme A; DG(18:2(9Z,12Z)/18:1(9Z)/0:0); Dihydroxyacetone phosphate; Glycerol 3-phosphate; Hydrogen Ion; LPA(18:2(9Z,12Z)/0:0); Linoleoyl-CoA; NAD; NADH; Oleoyl-CoA; PA(18:2(9Z,12Z)/18:1(9Z)); Phosphate; TG(18:2(9Z,12Z)/18:1(9Z)/22:5(7Z,10Z,13Z,16Z,19Z))[iso6]; Water

References
PMID 18238778, PMID 21873652, PMID 16214399, PMID 8944226, PMID 24549054, PMID 7772607, PMID 14702039, PMID 17974005